One subsystem of output_orthofinder_from_CFT073 (PaulineGHG/aucomana), a genome-scale metabolic model of an organism or community that the file does not name: 3 reactions and 18 genes.

1. Probable inorganic polyphosphate/ATP-NAD kinase
   NAD+ + ATP → H+ + NADP+ + ADP  (cytosol)
   Genes: UTI89_C2949

2. NADH dehydrogenase I
   5 H+ [cytosol] + a ubiquinone [cytosol] + NADH [cytosol] ⇌ 4 H+ [extracellular] + NAD+ [cytosol] + an ubiquinol [cytosol]
   Genes: (UTI89_C2558) or (UTI89_C2560) or (UTI89_C2561) or (UTI89_C1237) or (UTI89_C2565) or (UTI89_C2559) or (UTI89_C2566) or (UTI89_C2557) or (UTI89_C2564) or (UTI89_C2567) or (UTI89_C2556) or (UTI89_C2562) or (UTI89_C2568) or (UTI89_C2563)

3. NAD(P) transhydrogenase
   NAD+ + NADPH ⇌ NADP+ + NADH  (cytosol)
   Genes: (UTI89_C4555) or (UTI89_C1790) or (UTI89_C1791)

Subsystem: NAD(P)/NADPH interconversion